Path2Models BMID000000140599: Steroid biosynthesis
Organism: Deinococcus geothermalis (strain DSM 11300)
2 reactions and 1 gene.
The model assigns no subsystems; reactions are grouped by the KEGG pathway of their KEGG reaction, so a group may be only a fragment of its pathway. Arrows are two-way because the pipeline did not curate directions.

- 2 Farnesyl diphosphate <=> diphosphate(3-) + presqualene diphosphate in the intracellular. farnesyl-diphosphate:farnesyl-diphosphate farnesyltransferase (EC 2.5.1.-, 2.5.1.103, 2.5.1.21, 2.5.1.96), encoded by MetaCyc_GHMU_539_MONOMER.
- H(+) + presqualene diphosphate + NADPH <=> diphosphate(3-) + squalene + NADP(+) in the intracellular. presqualene-diphosphate diphosphate-lyase (reducing, squalene-forming) (EC 1.3.1.-, 1.3.1.96, 2.5.1.21), encoded by MetaCyc_GHMU_539_MONOMER.